AGORA2 Salmonella enterica subsp enterica serovar Agona str 53 F 08: Fatty acid synthesis
Organism: Salmonella enterica subsp enterica serovar Agona str 53 F 08
131 reactions and 11 genes.

reaction | equation | compartment | EC | gene rule | PMID
3OAS2M3: 2-methylpropionyl-ACPmalonyl-[acyl-carrier-protein] C-acyltransferase (decarboxylating) | 2-methylpropionyl-ACP,isobutyryl-ACP + proton + Malonyl-[acyl-carrier protein] → 4-methyl-3-oxo-pentanoyl-ACP + acyl carrier protein + Carbon dioxide | cytosol | 2.3.1.41 | SA53_RS20165 and SA53_RS20145 | -
3OAR4M5: 4-methyl-3-oxo-pentanoyl-ACPNADP+ oxidoreductase | 4-methyl-3-oxo-pentanoyl-ACP + proton + Nicotinamide adenine dinucleotide phosphate - reduced ⇌ 4-methyl-3-hydroxy-pentanoyl-ACP + Nicotinamide adenine dinucleotide phosphate | cytosol | 1.1.1.100 | SA53_RS20155 | -
3OAS3M4: 3-methylbutanoyl-ACPmalonyl-[acyl-carrier-protein] C-acyltransferase (decarboxylating) | 3-methylbutanoyl-ACP,isovaleryl-ACP + proton + Malonyl-[acyl-carrier protein] → 5-methyl-3-oxo-hexanoyl-ACP + acyl carrier protein + Carbon dioxide | cytosol | 2.3.1.41 | SA53_RS20145 and SA53_RS20165 | -
3OAR5M6: 5-methyl-3-oxo-hexanoyl-ACPNADP+ oxidoreductase | 5-methyl-3-oxo-hexanoyl-ACP + proton + Nicotinamide adenine dinucleotide phosphate - reduced ⇌ 5-methyl-3-hydroxy-hexanoyl-ACP + Nicotinamide adenine dinucleotide phosphate | cytosol | 1.1.1.100 | SA53_RS20155 | -
3HAD5M6: 5-methyl-3-hydroxy-hexanoyl-ACP hydro-lyase | 5-methyl-3-hydroxy-hexanoyl-ACP → 5-methyl-trans-hex-2-enoyl-ACP + Water | cytosol | 4.2.1.59 | - | -
EAR5M6x: 5-methyl-trans-hex-2-enoyl-ACPNAD+ oxidoreductase (A-specific) | 5-methyl-trans-hex-2-enoyl-ACP + proton + Nicotinamide adenine dinucleotide - reduced → 5-methyl-hexanoyl-ACP + Nicotinamide adenine dinucleotide | cytosol | 1.3.1.9 | SA53_RS17380 | -
3OAS5M6: 5-methyl-hexanoyl-ACPmalonyl-[acyl-carrier-protein] C-acyltransferase (decarboxylating) | 5-methyl-hexanoyl-ACP + proton + Malonyl-[acyl-carrier protein] → 7-methyl-3-oxo-octanoyl-ACP + acyl carrier protein + Carbon dioxide | cytosol | 2.3.1.41 | SA53_RS20145 and SA53_RS20165 | -
3OAR7M8: 7-methyl-3-oxo-octanoyl-ACPNADP+ oxidoreductase | 7-methyl-3-oxo-octanoyl-ACP + proton + Nicotinamide adenine dinucleotide phosphate - reduced ⇌ 7-methyl-3-hydroxy-octanoyl-ACP + Nicotinamide adenine dinucleotide phosphate | cytosol | 1.1.1.100 | SA53_RS20155 | -
3HAD7M8: 7-methyl-3-hydroxy-octanoyl-ACP hydro-lyase | 7-methyl-3-hydroxy-octanoyl-ACP → 7-methyl-trans-oct-2-enoyl-ACP + Water | cytosol | 4.2.1.59 | - | -
EAR7M8x: 7-methyl-trans-oct-2-enoyl-ACPNAD+ oxidoreductase (A-specific) | 7-methyl-trans-oct-2-enoyl-ACP + proton + Nicotinamide adenine dinucleotide - reduced → 7-methyl-octanoyl-ACP + Nicotinamide adenine dinucleotide | cytosol | 1.3.1.9 | SA53_RS17380 | -
3OAS7M8: 7-methyl-octanoyl-ACPmalonyl-[acyl-carrier-protein] C-acyltransferase (decarboxylating) | 7-methyl-octanoyl-ACP + proton + Malonyl-[acyl-carrier protein] → 9-methyl-3-oxo-decanoyl-ACP + acyl carrier protein + Carbon dioxide | cytosol | 2.3.1.41 | SA53_RS20145 and SA53_RS20165 | -
3OAR9M10: 9-methyl-3-oxo-decanoyl-ACPNADP+ oxidoreductase | 9-methyl-3-oxo-decanoyl-ACP + proton + Nicotinamide adenine dinucleotide phosphate - reduced ⇌ 9-methyl-3-hydroxy-decanoyl-ACP + Nicotinamide adenine dinucleotide phosphate | cytosol | 1.1.1.100 | SA53_RS20155 | -
3HAD9M10: 9-methyl-3-hydroxy-decanoyl-ACP hydro-lyase | 9-methyl-3-hydroxy-decanoyl-ACP → 9-methyl-trans-dec-2-enoyl-ACP + Water | cytosol | 4.2.1.59 | - | -
EAR9M10x: 9-methyl-trans-dec-2-enoyl-ACPNAD+ oxidoreductase (A-specific) | 9-methyl-trans-dec-2-enoyl-ACP + proton + Nicotinamide adenine dinucleotide - reduced → 9-methyl-decanoyl-ACP + Nicotinamide adenine dinucleotide | cytosol | 1.3.1.9 | SA53_RS17380 | -
3OAS9M10: 9-methyl-decanoyl-ACPmalonyl-[acyl-carrier-protein] C-acyltransferase (decarboxylating) | 9-methyl-decanoyl-ACP + proton + Malonyl-[acyl-carrier protein] → 11-methyl-3-oxo-dodecanoyl-ACP + acyl carrier protein + Carbon dioxide | cytosol | 2.3.1.41 | SA53_RS20145 and SA53_RS20165 | -
3OAR11M12: 11-methyl-3-oxo-dodecanoyl-ACPNADP+ oxidoreductase | 11-methyl-3-oxo-dodecanoyl-ACP + proton + Nicotinamide adenine dinucleotide phosphate - reduced ⇌ 11-methyl-3-hydroxy-dodecanoyl-ACP + Nicotinamide adenine dinucleotide phosphate | cytosol | 1.1.1.100 | SA53_RS20155 | -
3HAD11M12: 11-methyl-3-hydroxy-dodecanoyl-ACP hydro-lyase | 11-methyl-3-hydroxy-dodecanoyl-ACP → 11-methyl-trans-dodec-2-enoyl-ACP + Water | cytosol | 4.2.1.59 | - | -
EAR11M12x: 11-methyl-trans-dodec-2-enoyl-ACPNAD+ oxidoreductase (A-specific) | 11-methyl-trans-dodec-2-enoyl-ACP + proton + Nicotinamide adenine dinucleotide - reduced → 11-methyl-dodecanoyl-ACP + Nicotinamide adenine dinucleotide | cytosol | 1.3.1.9 | SA53_RS17380 | -
3OAS11M12: 11-methyl-dodecanoyl-ACPmalonyl-[acyl-carrier-protein] C-acyltransferase (decarboxylating) | 11-methyl-dodecanoyl-ACP + proton + Malonyl-[acyl-carrier protein] → 13-methyl-3-oxo-tetra-decanoyl-ACP + acyl carrier protein + Carbon dioxide | cytosol | 2.3.1.41 | SA53_RS20145 and SA53_RS20165 | -
3OAR13M14: 13-methyl-3-oxo-tetra-decanoyl-ACPNADP+ oxidoreductase | 13-methyl-3-oxo-tetra-decanoyl-ACP + proton + Nicotinamide adenine dinucleotide phosphate - reduced ⇌ 13-methyl-3-hydroxy-tetra-decanoyl-ACP + Nicotinamide adenine dinucleotide phosphate | cytosol | 1.1.1.100 | SA53_RS20155 | -
3HAD13M14: 13-methyl-3-hydroxy-tetra-decanoyl-ACP hydro-lyase | 13-methyl-3-hydroxy-tetra-decanoyl-ACP → 13-methyl-trans-tetra-dec-2-enoyl-ACP + Water | cytosol | 4.2.1.59 | - | -
EAR13M14x: 13-methyl-trans-tetra-dec-2-enoyl-ACPNAD+ oxidoreductase (A-specific) | 13-methyl-trans-tetra-dec-2-enoyl-ACP + proton + Nicotinamide adenine dinucleotide - reduced → 13-methyl-tetra-decanoyl-ACP + Nicotinamide adenine dinucleotide | cytosol | 1.3.1.9 | SA53_RS17380 | -
3OAS13M14: 13-methyl-tetra-decanoyl-ACPmalonyl-[acyl-carrier-protein] C-acyltransferase (decarboxylating) | 13-methyl-tetra-decanoyl-ACP + proton + Malonyl-[acyl-carrier protein] → 15-methyl-3-oxo-hexa-decanoyl-ACP + acyl carrier protein + Carbon dioxide | cytosol | 2.3.1.41 | SA53_RS20165 and SA53_RS20145 | -
3OAR15M16: 15-methyl-3-oxo-hexa-decanoyl-ACPNADP+ oxidoreductase | 15-methyl-3-oxo-hexa-decanoyl-ACP + proton + Nicotinamide adenine dinucleotide phosphate - reduced ⇌ 15-methyl-3-hydroxy-hexa-decanoyl-ACP + Nicotinamide adenine dinucleotide phosphate | cytosol | 1.1.1.100 | SA53_RS20155 | -
3HAD15M16: 15-methyl-3-hydroxy-hexa-decanoyl-ACP hydro-lyase | 15-methyl-3-hydroxy-hexa-decanoyl-ACP → 15-methyl-trans-hexa-dec-2-enoyl-ACP + Water | cytosol | 4.2.1.59 | - | -
EAR15M16x: 15-methyl-trans-hexa-dec-2-enoyl-ACPNAD+ oxidoreductase (A-specific) | 15-methyl-trans-hexa-dec-2-enoyl-ACP + proton + Nicotinamide adenine dinucleotide - reduced → 15-methyl-hexa-decanoyl-ACP + Nicotinamide adenine dinucleotide | cytosol | 1.3.1.9 | SA53_RS17380 | -
3OAS4M3O6: 4-methyl-3-oxo-hexanoyl-ACPmalonyl-[acyl-carrier-protein] C-acyltransferase (decarboxylating) | 2-methylbutanoyl-ACP,2-methylbutyryl-ACP + proton + Malonyl-[acyl-carrier protein] → 4-methyl-3-oxo-hexanoyl-ACP + acyl carrier protein + Carbon dioxide | cytosol | 2.3.1.41 | SA53_RS20145 and SA53_RS20165 | -
3OAR4M6: 4-methyl-3-oxo-hexanoyl-ACPNADP+ oxidoreductase | 4-methyl-3-oxo-hexanoyl-ACP + proton + Nicotinamide adenine dinucleotide phosphate - reduced ⇌ 4-methyl-3-hydroxy-hexanoyl-ACP + Nicotinamide adenine dinucleotide phosphate | cytosol | 1.1.1.100 | SA53_RS20155 | -
3HAD4M6: 4-methyl-3-hydroxy-hexanoyl-ACP hydro-lyase | 4-methyl-3-hydroxy-hexanoyl-ACP → 4-methyl-trans-hex-2-enoyl-ACP + Water | cytosol | 4.2.1.59 | - | -
EAR4M6x: 4-methyl-trans-hex-2-enoyl-ACPNAD+ oxidoreductase (A-specific) | 4-methyl-trans-hex-2-enoyl-ACP + proton + Nicotinamide adenine dinucleotide - reduced → 4-methyl-hexanoyl-ACP + Nicotinamide adenine dinucleotide | cytosol | 1.3.1.9 | SA53_RS17380 | -
3OAS4M6: 4-methyl-hexanoyl-ACPmalonyl-[acyl-carrier-protein] C-acyltransferase (decarboxylating) | 4-methyl-hexanoyl-ACP + proton + Malonyl-[acyl-carrier protein] → 6-methyl-3-oxo-octanoyl-ACP + acyl carrier protein + Carbon dioxide | cytosol | 2.3.1.41 | SA53_RS20165 and SA53_RS20145 | -
3OAR6M8: 6-methyl-3-oxo-octanoyl-ACPNADP+ oxidoreductase | 6-methyl-3-oxo-octanoyl-ACP + proton + Nicotinamide adenine dinucleotide phosphate - reduced ⇌ 6-methyl-3-hydroxy-octanoyl-ACP + Nicotinamide adenine dinucleotide phosphate | cytosol | 1.1.1.100 | SA53_RS20155 | -
3HAD6M8: 6-methyl-3-hydroxy-octanoyl-ACP hydro-lyase | 6-methyl-3-hydroxy-octanoyl-ACP → 6-methyl-trans-oct-2-enoyl-ACP + Water | cytosol | 4.2.1.59 | - | -
EAR6M8x: 6-methyl-trans-oct-2-enoyl-ACPNAD+ oxidoreductase (A-specific) | 6-methyl-trans-oct-2-enoyl-ACP + proton + Nicotinamide adenine dinucleotide - reduced → 6-methyl-octanoyl-ACP + Nicotinamide adenine dinucleotide | cytosol | 1.3.1.9 | SA53_RS17380 | -
3OAS6M8: 6-methyl-octanoyl-ACPmalonyl-[acyl-carrier-protein] C-acyltransferase (decarboxylating) | 6-methyl-octanoyl-ACP + proton + Malonyl-[acyl-carrier protein] → 8-methyl-3-oxo-decanoyl-ACP + acyl carrier protein + Carbon dioxide | cytosol | 2.3.1.41 | SA53_RS20145 and SA53_RS20165 | -
3OAR8M10: 8-methyl-3-oxo-decanoyl-ACPNADP+ oxidoreductase | 8-methyl-3-oxo-decanoyl-ACP + proton + Nicotinamide adenine dinucleotide phosphate - reduced ⇌ 8-methyl-3-hydroxy-decanoyl-ACP + Nicotinamide adenine dinucleotide phosphate | cytosol | 1.1.1.100 | SA53_RS20155 | -
3HAD8M10: 8-methyl-3-hydroxy-decanoyl-ACP hydro-lyase | 8-methyl-3-hydroxy-decanoyl-ACP → 8-methyl-trans-dec-2-enoyl-ACP + Water | cytosol | 4.2.1.59 | - | -
EAR8M10x: 8-methyl-trans-dec-2-enoyl-ACPNAD+ oxidoreductase (A-specific) | 8-methyl-trans-dec-2-enoyl-ACP + proton + Nicotinamide adenine dinucleotide - reduced → 8-methyl-decanoyl-ACP + Nicotinamide adenine dinucleotide | cytosol | 1.3.1.9 | SA53_RS17380 | -
3OAS8M10: 8-methyl-decanoyl-ACPmalonyl-[acyl-carrier-protein] C-acyltransferase (decarboxylating) | 8-methyl-decanoyl-ACP + proton + Malonyl-[acyl-carrier protein] → 10-methyl-3-oxo-dodecanoyl-ACP + acyl carrier protein + Carbon dioxide | cytosol | 2.3.1.41 | SA53_RS20165 and SA53_RS20145 | -
3OAR10M12: 10-methyl-3-oxo-dodecanoyl-ACPNADP+ oxidoreductase | 10-methyl-3-oxo-dodecanoyl-ACP + proton + Nicotinamide adenine dinucleotide phosphate - reduced ⇌ 10-methyl-3-hydroxy-dodecanoyl-ACP + Nicotinamide adenine dinucleotide phosphate | cytosol | 1.1.1.100 | SA53_RS20155 | -
3HAD10M12: 10-methyl-3-hydroxy-dodecanoyl-ACP hydro-lyase | 10-methyl-3-hydroxy-dodecanoyl-ACP → 10-methyl-trans-dodec-2-enoyl-ACP + Water | cytosol | 4.2.1.59 | - | -
EAR10M12x: 10-methyl-trans-dodec-2-enoyl-ACPNAD+ oxidoreductase (A-specific) | 10-methyl-trans-dodec-2-enoyl-ACP + proton + Nicotinamide adenine dinucleotide - reduced → 10-methyl-dodecanoyl-ACP + Nicotinamide adenine dinucleotide | cytosol | 1.3.1.9 | SA53_RS17380 | -
3OAS10M12: 10-methyl-dodecanoyl-ACPmalonyl-[acyl-carrier-protein] C-acyltransferase (decarboxylating) | 10-methyl-dodecanoyl-ACP + proton + Malonyl-[acyl-carrier protein] → 12-methyl-3-oxo-tetra-decanoyl-ACP + acyl carrier protein + Carbon dioxide | cytosol | 2.3.1.41 | SA53_RS20165 and SA53_RS20145 | -
3OAR12M14: 12-methyl-3-oxo-tetra-decanoyl-ACPNADP+ oxidoreductase | 12-methyl-3-oxo-tetra-decanoyl-ACP + proton + Nicotinamide adenine dinucleotide phosphate - reduced ⇌ 12-methyl-3-hydroxy-tetra-decanoyl-ACP + Nicotinamide adenine dinucleotide phosphate | cytosol | 1.1.1.100 | SA53_RS20155 | -
3HAD12M14: 12-methyl-3-hydroxy-tetra-decanoyl-ACP hydro-lyase | 12-methyl-3-hydroxy-tetra-decanoyl-ACP → 12-methyl-trans-tetra-dec-2-enoyl-ACP + Water | cytosol | 4.2.1.59 | - | -
EAR12M14x: 12-methyl-trans-tetra-dec-2-enoyl-ACPNAD+ oxidoreductase (A-specific) | 12-methyl-trans-tetra-dec-2-enoyl-ACP + proton + Nicotinamide adenine dinucleotide - reduced → 12-methyl-tetra-decanoyl-ACP + Nicotinamide adenine dinucleotide | cytosol | 1.3.1.9 | SA53_RS17380 | -
3OAS12M14: 12-methyl-tetra-decanoyl-ACPmalonyl-[acyl-carrier-protein] C-acyltransferase (decarboxylating) | 12-methyl-tetra-decanoyl-ACP + proton + Malonyl-[acyl-carrier protein] → 14-methyl-3-oxo-hexa-decanoyl-ACP + acyl carrier protein + Carbon dioxide | cytosol | 2.3.1.41 | SA53_RS20165 and SA53_RS20145 | -
3OAR14M16: 14-methyl-3-oxo-hexa-decanoyl-ACPNADP+ oxidoreductase | 14-methyl-3-oxo-hexa-decanoyl-ACP + proton + Nicotinamide adenine dinucleotide phosphate - reduced ⇌ 14-methyl-3-hydroxy-hexa-decanoyl-ACP + Nicotinamide adenine dinucleotide phosphate | cytosol | 1.1.1.100 | SA53_RS20155 | -
3HAD14M16: 14-methyl-3-hydroxy-hexa-decanoyl-ACP hydro-lyase | 14-methyl-3-hydroxy-hexa-decanoyl-ACP → 14-methyl-trans-hexa-dec-2-enoyl-ACP + Water | cytosol | 4.2.1.59 | - | -
EAR14M16x: 14-methyl-trans-hexa-dec-2-enoyl-ACPNAD+ oxidoreductase (A-specific) | 14-methyl-trans-hexa-dec-2-enoyl-ACP + proton + Nicotinamide adenine dinucleotide - reduced → 14-methyl-hexa-decanoyl-ACP + Nicotinamide adenine dinucleotide | cytosol | 1.3.1.9 | SA53_RS17380 | -
EAR10M11x: 10-methyl-trans-undec-2-enoyl-ACPNAD+ oxidoreductase (A-specific) | 10-methyl-trans-undec-2-enoyl-ACP + proton + Nicotinamide adenine dinucleotide - reduced → 10-methyl-undecanoyl-ACP + Nicotinamide adenine dinucleotide | cytosol | 1.3.1.9 | SA53_RS17380 | -
3OAS10M11: 10-methyl-undecanoyl-ACPmalonyl-[acyl-carrier-protein] C-acyltransferase (decarboxylating) | 10-methyl-undecanoyl-ACP + proton + Malonyl-[acyl-carrier protein] → 12-methyl-3-oxo-tridecanoyl-ACP + acyl carrier protein + Carbon dioxide | cytosol | 2.3.1.41 | SA53_RS20145 and SA53_RS20165 | -
3OAR12M13: 12-methyl-3-oxo-tridecanoyl-ACPNADP+ oxidoreductase | 12-methyl-3-oxo-tridecanoyl-ACP + proton + Nicotinamide adenine dinucleotide phosphate - reduced ⇌ 12-methyl-3-hydroxy-tridecanoyl-ACP + Nicotinamide adenine dinucleotide phosphate | cytosol | 1.1.1.100 | SA53_RS20155 | -
EAR12M13x: 12-methyl-trans-tridec-2-enoyl-ACPNAD+ oxidoreductase (A-specific) | 12-methyl-trans-tridec-2-enoyl-ACP + proton + Nicotinamide adenine dinucleotide - reduced → 12-methyl-tridecanoyl-ACP + Nicotinamide adenine dinucleotide | cytosol | 1.3.1.9 | SA53_RS17380 | -
3OAS12M13: 12-methyl-tridecanoyl-ACPmalonyl-[acyl-carrier-protein] C-acyltransferase (decarboxylating) | 12-methyl-tridecanoyl-ACP + proton + Malonyl-[acyl-carrier protein] → 14-methyl-3-oxo-pentadecanoyl-ACP + acyl carrier protein + Carbon dioxide | cytosol | 2.3.1.41 | SA53_RS20145 and SA53_RS20165 | -
3OAR14M15: 14-methyl-3-oxo-pentadecanoyl-ACPNADP+ oxidoreductase | 14-methyl-3-oxo-pentadecanoyl-ACP + proton + Nicotinamide adenine dinucleotide phosphate - reduced ⇌ 14-methyl-3-hydroxy-pentadecanoyl-ACP + Nicotinamide adenine dinucleotide phosphate | cytosol | 1.1.1.100 | SA53_RS20155 | -
EAR14M15x: 14-methyl-trans-pentadec-2-enoyl-ACPNAD+ oxidoreductase (A-specific) | 14-methyl-trans-pentadec-2-enoyl-ACP + proton + Nicotinamide adenine dinucleotide - reduced → 14-methyl-pentadecanoyl-ACP + Nicotinamide adenine dinucleotide | cytosol | 1.3.1.9 | SA53_RS17380 | -
EAR4M5x: 4-methyl-trans-pent-2-enoyl-ACPNAD+ oxidoreductase (A-specific) | 4-methyl-trans-pent-2-enoyl-ACP + proton + Nicotinamide adenine dinucleotide - reduced → 4-methyl-pentanoyl-ACP + Nicotinamide adenine dinucleotide | cytosol | 1.3.1.9 | SA53_RS17380 | -
3OAS4M5: 4-methyl-pentanoyl-ACPmalonyl-[acyl-carrier-protein] C-acyltransferase (decarboxylating) | 4-methyl-pentanoyl-ACP + proton + Malonyl-[acyl-carrier protein] → 6-methyl-3-oxo-heptanoyl-ACP + acyl carrier protein + Carbon dioxide | cytosol | 2.3.1.41 | SA53_RS20165 and SA53_RS20145 | -
3OAR6M7: 6-methyl-3-oxo-heptanoyl-ACPNADP+ oxidoreductase | 6-methyl-3-oxo-heptanoyl-ACP + proton + Nicotinamide adenine dinucleotide phosphate - reduced ⇌ 6-methyl-3-hydroxy-heptanoyl-ACP + Nicotinamide adenine dinucleotide phosphate | cytosol | 1.1.1.100 | SA53_RS20155 | -
EAR6M7x: 6-methyl-trans-hept-2-enoyl-ACPNAD+ oxidoreductase (A-specific) | 6-methyl-trans-hept-2-enoyl-ACP + proton + Nicotinamide adenine dinucleotide - reduced → 6-methyl-heptanoyl-ACP + Nicotinamide adenine dinucleotide | cytosol | 1.3.1.9 | SA53_RS17380 | -
3OAS6M7: 6-methyl-heptanoyl-ACPmalonyl-[acyl-carrier-protein] C-acyltransferase (decarboxylating) | 6-methyl-heptanoyl-ACP + proton + Malonyl-[acyl-carrier protein] → 8-methyl-3-oxo-nonanoyl-ACP + acyl carrier protein + Carbon dioxide | cytosol | 2.3.1.41 | SA53_RS20145 and SA53_RS20165 | -
3OAR8M9: 8-methyl-3-oxo-nonanoyl-ACPNADP+ oxidoreductase | 8-methyl-3-oxo-nonanoyl-ACP + proton + Nicotinamide adenine dinucleotide phosphate - reduced ⇌ 8-methyl-3-hydroxy-nonanoyl-ACP + Nicotinamide adenine dinucleotide phosphate | cytosol | 1.1.1.100 | SA53_RS20155 | -
EAR8M9x: 8-methyl-trans-non-2-enoyl-ACPNAD+ oxidoreductase (A-specific) | 8-methyl-trans-non-2-enoyl-ACP + proton + Nicotinamide adenine dinucleotide - reduced → 8-methyl-nonanoyl-ACP + Nicotinamide adenine dinucleotide | cytosol | 1.3.1.9 | SA53_RS17380 | -
3OAS8M9: 8-methyl-nonanoyl-ACPmalonyl-[acyl-carrier-protein] C-acyltransferase (decarboxylating) | 8-methyl-nonanoyl-ACP + proton + Malonyl-[acyl-carrier protein] → 10-methyl-3-oxo-undecanoyl-ACP + acyl carrier protein + Carbon dioxide | cytosol | 2.3.1.41 | SA53_RS20165 and SA53_RS20145 | -
3OAR10M11: 10-methyl-3-oxo-undecanoyl-ACPNADP+ oxidoreductase | 10-methyl-3-oxo-undecanoyl-ACP + proton + Nicotinamide adenine dinucleotide phosphate - reduced ⇌ 10-methyl-3-hydroxy-undecanoyl-ACP + Nicotinamide adenine dinucleotide phosphate | cytosol | 1.1.1.100 | SA53_RS20155 | -
ECOAH12: 3-hydroxyacyl-CoA dehydratase (3-hydroxyisobutyryl-CoA) | 2-Methylprop-2-enoyl-CoA + Water → (S)-3-Hydroxyisobutyryl-CoA | cytosol | 4.2.1.17 | SA53_RS23820 or SA53_RS07725 | -
ECOAH9: 2-Methylprop-2-enoyl-CoA (2-Methylbut-2-enoyl-CoA) | 2-methylcrotonoyl-CoA(4-) + Water ⇌ (2S,3S)-3-hydroxy-2-methylbutanoyl-CoA(4-) | cytosol | 4.2.1.17 | SA53_RS07725 or SA53_RS23820 | -
HACD9: 3-hydroxyacyl-CoA dehydrogenase (2-Methylacetoacetyl-CoA) | (2S,3S)-3-hydroxy-2-methylbutanoyl-CoA(4-) + Nicotinamide adenine dinucleotide ⇌ 2-methylacetoacetyl-CoA(4-) + proton + Nicotinamide adenine dinucleotide - reduced | cytosol | 1.1.1.35 | (unknown gene and (SA53_RS07725 or SA53_RS23820)) or (SA53_RS07725 or SA53_RS23820) | -
FACOAL140i: Fatty-Acid- Coenzyme A Ligase (Tetradecanoate) | ATP + Coenzyme A + tetradecanoate (n-C14:0) → AMP + Diphosphate + Tetradecanoyl-CoA (n-C14:0CoA) | cytosol | 6.2.1.3 | SA53_RS16295 or WP_001532413.1 | -
FACOAL160i: C160 Fatty Acid Activation | ATP + Coenzyme A + Hexadecanoate (n-C16:0) → AMP + Palmitoyl-CoA (n-C16:0CoA) + Diphosphate | cytosol | 6.2.1.3 | WP_001532413.1 or SA53_RS16295 | -
FACOAL161: Fatty-Acid- Coenzyme A Ligase (Hexadecenoate) | ATP + Coenzyme A + Hexadecenoate (n-C16:1) ⇌ AMP + Hexadecenoyl-CoA (n-C16:1CoA) + Diphosphate | cytosol | - | SA53_RS16295 or WP_001532413.1 | -
FACOAL180i: C180 Fatty Acid Activation | ATP + Coenzyme A + octadecanoate (n-C18:0) → AMP + Diphosphate + Stearoyl-CoA (n-C18:0CoA) | cytosol | 6.2.1.3 | SA53_RS16295 or WP_001532413.1 | -
FACOAL181i: C181 Fatty Acid Activation | ATP + Coenzyme A + octadecenoate (n-C18:1) → AMP + Octadecenoyl-CoA (n-C18:1CoA) + Diphosphate | cytosol | 6.2.1.3 | SA53_RS16295 or WP_001532413.1 | -
FACOALAI15: fatty-acid--CoA ligase (ANTEISO15) | ATP + Coenzyme A + Fatty acid (Anteiso-C15:0) ⇌ fa4coa,Anteiso-C15:0 CoA Anteisopentadecanoyl-CoA + AMP + Diphosphate | cytosol | 6.2.1.3 | WP_001532413.1 or SA53_RS16295 | -
FACOALAI17: fatty-acid--CoA ligase (ANTEISO17) | ATP + Coenzyme A + Fatty acid (Anteiso-C17:0) ⇌ fa12coa,Anteiso-C17:0 CoA Anteisoheptadecanoyl-CoA + AMP + Diphosphate | cytosol | 6.2.1.3 | WP_001532413.1 or SA53_RS16295 | -
FACOALI14: fatty-acid--CoA ligase (ISO14) | ATP + Coenzyme A + Fatty acid (Iso-C14:0) ⇌ AMP + fa1coa,Iso-C14:0 CoA Isotetradecanoyl-CoA + Diphosphate | cytosol | 6.2.1.3 | WP_001532413.1 or SA53_RS16295 | -
FACOALI15: fatty-acid--CoA ligase (ISO15) | ATP + Coenzyme A + Fatty acid (Iso-C15:0) ⇌ AMP + fa3coa,Iso-C15:0 CoA Isopentadecanoyl-CoA + Diphosphate | cytosol | 6.2.1.3 | WP_001532413.1 or SA53_RS16295 | -
FACOALI16: fatty-acid--CoA ligase (ISO16) | ATP + Coenzyme A + Fatty acid (iso-C16:0) ⇌ AMP + fa6coa,Iso-C16:0 CoA Isohexadecanoyl-CoA + Diphosphate | cytosol | 6.2.1.3 | WP_001532413.1 or SA53_RS16295 | -
FACOALI17: fatty-acid--CoA ligase (ISO17) | ATP + Coenzyme A + Fatty acid (Iso-C17:0) ⇌ AMP + fa11coa, Iso-C17:0 CoA Isoheptadecanoyl-CoA + Diphosphate | cytosol | 6.2.1.3 | SA53_RS16295 or WP_001532413.1 | -
HACD1: 3-hydroxyacyl-CoA dehydrogenase (acetoacetyl-CoA) | Acetoacetyl-CoA + proton + Nicotinamide adenine dinucleotide - reduced ⇌ (S)-3-hydroxybutanoyl-CoA(4-) + Nicotinamide adenine dinucleotide | cytosol | 1.1.1.35 | (unknown gene and (SA53_RS07725 or SA53_RS23820)) or (SA53_RS07725 or SA53_RS23820) | -
ECOAH1: 3-hydroxyacyl-CoA dehydratase (3-hydroxybutanoyl-CoA) | (S)-3-hydroxybutanoyl-CoA(4-) ⇌ crotonoyl-CoA(4-) + Water | cytosol | 4.2.1.17 | SA53_RS23820 or SA53_RS07725 | -
HACD2: 3-hydroxyacyl-CoA dehydrogenase (3-oxohexanoyl-CoA) | 3-Oxohexanoyl-CoA + proton + Nicotinamide adenine dinucleotide - reduced ⇌ (S)-3-Hydroxyhexanoyl-CoA + Nicotinamide adenine dinucleotide | cytosol | 1.1.1.35 | ((SA53_RS23820 or SA53_RS07725) and unknown gene) or (SA53_RS23820 or SA53_RS07725) | -
HACD3: 3-hydroxyacyl-CoA dehydrogenase (3-oxooctanoyl-CoA) | 3-Oxooctanoyl-CoA + proton + Nicotinamide adenine dinucleotide - reduced ⇌ (S)-3-Hydroxyoctanoyl-CoA + Nicotinamide adenine dinucleotide | cytosol | 1.1.1.35 | (unknown gene and (SA53_RS23820 or SA53_RS07725)) or (SA53_RS23820 or SA53_RS07725) | -
ECOAH3: 3-hydroxyacyl-CoA dehydratase (3-hydroxyoctanoyl-CoA) | (S)-3-Hydroxyoctanoyl-CoA ⇌ Water + trans-Oct-2-enoyl-CoA | cytosol | 4.2.1.17 | SA53_RS23820 or SA53_RS07725 | -
HACD4: 3-hydroxyacyl-CoA dehydrogenase (3-oxodecanoyl-CoA) | 3-Oxodecanoyl-CoA + proton + Nicotinamide adenine dinucleotide - reduced ⇌ (S)-3-Hydroxydecanoyl-CoA + Nicotinamide adenine dinucleotide | cytosol | 1.1.1.35 | ((SA53_RS23820 or SA53_RS07725) and unknown gene) or (SA53_RS23820 or SA53_RS07725) | -
ECOAH4: 3-hydroxyacyl-CoA dehydratase (3-hydroxydecanoyl-CoA) | (S)-3-Hydroxydecanoyl-CoA ⇌ trans-Dec-2-enoyl-CoA + Water | cytosol | 4.2.1.17 | SA53_RS23820 or SA53_RS07725 | -
HACD5: 3-hydroxyacyl-CoA dehydrogenase (3-oxododecanoyl-CoA) | 3-Oxododecanoyl-CoA + proton + Nicotinamide adenine dinucleotide - reduced ⇌ (S)-3-Hydroxydodecanoyl-CoA + Nicotinamide adenine dinucleotide | cytosol | 1.1.1.35 | (unknown gene and (SA53_RS07725 or SA53_RS23820)) or (SA53_RS23820 or SA53_RS07725) | -
ECOAH5: 3-hydroxyacyl-CoA dehydratase (3-hydroxydodecanoyl-CoA) | (S)-3-Hydroxydodecanoyl-CoA ⇌ trans-Dodec-2-enoyl-CoA + Water | cytosol | 4.2.1.17 | SA53_RS23820 or SA53_RS07725 | -
HACD6: 3-hydroxyacyl-CoA dehydrogenase (3-oxotetradecanoyl-CoA) | 3-Oxotetradecanoyl-CoA + proton + Nicotinamide adenine dinucleotide - reduced ⇌ (S)-3-Hydroxytetradecanoyl-CoA + Nicotinamide adenine dinucleotide | cytosol | 1.1.1.35 | (unknown gene and (SA53_RS23820 or SA53_RS07725)) or (SA53_RS23820 or SA53_RS07725) | -
ECOAH6: 3-hydroxyacyl-CoA dehydratase (3-hydroxytetradecanoyl-CoA) | (S)-3-Hydroxytetradecanoyl-CoA ⇌ Water + trans-Tetradec-2-enoyl-CoA | cytosol | 4.2.1.17 | SA53_RS07725 or SA53_RS23820 | -
HACD7: 3-hydroxyacyl-CoA dehydrogenase (3-oxohexadecanoyl-CoA) | 3-oxopalmitoyl-CoA(4-) + proton + Nicotinamide adenine dinucleotide - reduced ⇌ (S)-3-Hydroxyhexadecanoyl-CoA + Nicotinamide adenine dinucleotide | cytosol | 1.1.1.35 | ((SA53_RS07725 or SA53_RS23820) and unknown gene) or (SA53_RS07725 or SA53_RS23820) | -
ECOAH7: 3-hydroxyacyl-CoA dehydratase (3-hydroxyhexadecanoyl-CoA) | (S)-3-Hydroxyhexadecanoyl-CoA ⇌ Water + trans-Hexadec-2-enoyl-CoA | cytosol | 4.2.1.17 | SA53_RS07725 or SA53_RS23820 | -
HADPCOADH3: 3-hydroxyadipyl-CoA dehydrogenase (NADH) | (3S)-3-Hydroxyadipyl-CoA + Nicotinamide adenine dinucleotide → proton + Nicotinamide adenine dinucleotide - reduced + 3-Oxoadipyl-CoA | cytosol | 1.1.1.35 | (unknown gene and (SA53_RS23820 or SA53_RS07725)) or (SA53_RS07725 or SA53_RS23820) | -
KAS14: beta-ketoacyl-ACP synthase | Acetyl-ACP + proton + Malonyl-[acyl-carrier protein] → acyl carrier protein + Acetoacetyl-ACP + Carbon dioxide | cytosol | 2.3.1.41 | (SA53_RS20165 and SA53_RS20145) or SA53_RS07675 | -
3OAR40: 3-oxoacyl-[acyl-carrier-protein] reductase (n-C4:0) | Acetoacetyl-ACP + proton + Nicotinamide adenine dinucleotide phosphate - reduced ⇌ (3R)-3-Hydroxyacyl-[acyl-carrier protein] + Nicotinamide adenine dinucleotide phosphate | cytosol | 1.1.1.100 | SA53_RS20155 | -
3HAD40: 3-hydroxyacyl-[acyl-carrier-protein] dehydratase (n-C4:0) | (3R)-3-Hydroxyacyl-[acyl-carrier protein] → But-2-enoyl-[acyl-carrier protein] + Water | cytosol | 4.2.1.59 | - | -
EAR40x: enoyl-[acyl-carrier-protein] reductase (NADH) (n-C4:0) | But-2-enoyl-[acyl-carrier protein] + proton + Nicotinamide adenine dinucleotide - reduced → Butyryl-ACP (n-C4:0ACP) + Nicotinamide adenine dinucleotide | cytosol | 1.3.1.9 | SA53_RS17380 | -
3OAS60: 3-oxoacyl-[acyl-carrier-protein] synthase (n-C6:0) | Butyryl-ACP (n-C4:0ACP) + proton + Malonyl-[acyl-carrier protein] → 3-Oxohexanoyl-[acyl-carrier protein] + acyl carrier protein + Carbon dioxide | cytosol | 2.3.1.41 | (SA53_RS20165 and SA53_RS20145) or SA53_RS07675 | -
3OAR60: 3-oxoacyl-[acyl-carrier-protein] reductase (n-C6:0) | 3-Oxohexanoyl-[acyl-carrier protein] + proton + Nicotinamide adenine dinucleotide phosphate - reduced ⇌ (R)-3-Hydroxyhexanoyl-[acyl-carrier protein] + Nicotinamide adenine dinucleotide phosphate | cytosol | 1.1.1.100 | SA53_RS20155 | -
3HAD60: 3-hydroxyacyl-[acyl-carrier-protein] dehydratase (n-C6:0) | (R)-3-Hydroxyhexanoyl-[acyl-carrier protein] → Water + trans-Hex-2-enoyl-[acyl-carrier protein] | cytosol | 4.2.1.59 | - | -
EAR60x: enoyl-[acyl-carrier-protein] reductase (NADH) (n-C6:0) | proton + Nicotinamide adenine dinucleotide - reduced + trans-Hex-2-enoyl-[acyl-carrier protein] → Hexanoyl-ACP (n-C6:0ACP) + Nicotinamide adenine dinucleotide | cytosol | 1.3.1.9 | SA53_RS17380 | -
3OAS80: 3-oxoacyl-[acyl-carrier-protein] synthase (n-C8:0) | proton + Hexanoyl-ACP (n-C6:0ACP) + Malonyl-[acyl-carrier protein] → 3-Oxooctanoyl-[acyl-carrier protein] + acyl carrier protein + Carbon dioxide | cytosol | 2.3.1.41 | (SA53_RS20145 and SA53_RS20165) or SA53_RS07675 | -
3OAR80: 3-oxoacyl-[acyl-carrier-protein] reductase (n-C8:0) | 3-Oxooctanoyl-[acyl-carrier protein] + proton + Nicotinamide adenine dinucleotide phosphate - reduced ⇌ (R)-3-Hydroxyoctanoyl-[acyl-carrier protein] + Nicotinamide adenine dinucleotide phosphate | cytosol | 1.1.1.100 | SA53_RS20155 | -
3HAD80: 3-hydroxyacyl-[acyl-carrier-protein] dehydratase (n-C8:0) | (R)-3-Hydroxyoctanoyl-[acyl-carrier protein] → Water + trans-Oct-2-enoyl-[acyl-carrier protein] | cytosol | 4.2.1.59 | - | -
EAR80x: enoyl-[acyl-carrier-protein] reductase (NADH) (n-C8:0) | proton + Nicotinamide adenine dinucleotide - reduced + trans-Oct-2-enoyl-[acyl-carrier protein] → Nicotinamide adenine dinucleotide + Octanoyl-ACP (n-C8:0ACP) | cytosol | 1.3.1.9 | SA53_RS17380 | -
3OAS100: 3-oxoacyl-[acyl-carrier-protein] synthase (n-C10:0) | proton + Malonyl-[acyl-carrier protein] + Octanoyl-ACP (n-C8:0ACP) → 3-Oxodecanoyl-[acyl-carrier protein] + acyl carrier protein + Carbon dioxide | cytosol | 2.3.1.41 | (SA53_RS20145 and SA53_RS20165) or SA53_RS07675 | -
3OAR100: 3-oxoacyl-[acyl-carrier-protein] reductase (n-C10:0) | 3-Oxodecanoyl-[acyl-carrier protein] + proton + Nicotinamide adenine dinucleotide phosphate - reduced ⇌ (R)-3-Hydroxydecanoyl-[acyl-carrier protein] + Nicotinamide adenine dinucleotide phosphate | cytosol | 1.1.1.100 | SA53_RS20155 | -
3HAD100: 3-hydroxyacyl-[acyl-carrier-protein] dehydratase (n-C10:0) | (R)-3-Hydroxydecanoyl-[acyl-carrier protein] → Water + trans-Dec-2-enoyl-[acyl-carrier protein] | cytosol | 4.2.1.59 | - | -
EAR100x: enoyl-[acyl-carrier-protein] reductase (NADH) (n-C10:0) | proton + Nicotinamide adenine dinucleotide - reduced + trans-Dec-2-enoyl-[acyl-carrier protein] → Decanoyl-ACP (n-C10:0ACP) + Nicotinamide adenine dinucleotide | cytosol | 1.3.1.9 | SA53_RS17380 | -
3OAS120: 3-oxoacyl-[acyl-carrier-protein] synthase (n-C12:0) | Decanoyl-ACP (n-C10:0ACP) + proton + Malonyl-[acyl-carrier protein] → 3-Oxododecanoyl-[acyl-carrier protein] + acyl carrier protein + Carbon dioxide | cytosol | 2.3.1.41 | (SA53_RS20165 and SA53_RS20145) or SA53_RS07675 | -
3OAR120: 3-oxoacyl-[acyl-carrier-protein] reductase (n-C12:0) | 3-Oxododecanoyl-[acyl-carrier protein] + proton + Nicotinamide adenine dinucleotide phosphate - reduced ⇌ (R)-3-Hydroxydodecanoyl-[acyl-carrier protein] + Nicotinamide adenine dinucleotide phosphate | cytosol | 1.1.1.100 | SA53_RS20155 | -
3HAD120: 3-hydroxyacyl-[acyl-carrier-protein] dehydratase (n-C12:0) | (R)-3-Hydroxydodecanoyl-[acyl-carrier protein] → Water + trans-Dodec-2-enoyl-[acyl-carrier protein] | cytosol | 4.2.1.59 | - | -
EAR120x: enoyl-[acyl-carrier-protein] reductase (NADH) (n-C12:0) | proton + Nicotinamide adenine dinucleotide - reduced + trans-Dodec-2-enoyl-[acyl-carrier protein] → Dodecanoyl-ACP (n-C12:0ACP) + Nicotinamide adenine dinucleotide | cytosol | 1.3.1.9 | SA53_RS17380 | -
3OAS140: 3-oxoacyl-[acyl-carrier-protein] synthase (n-C14:0) | Dodecanoyl-ACP (n-C12:0ACP) + proton + Malonyl-[acyl-carrier protein] → 3-Oxotetradecanoyl-[acyl-carrier protein] + acyl carrier protein + Carbon dioxide | cytosol | 2.3.1.41 | (SA53_RS20145 and SA53_RS20165) or SA53_RS07675 | -
3OAR140: 3-oxoacyl-[acyl-carrier-protein] reductase (n-C14:0) | 3-Oxotetradecanoyl-[acyl-carrier protein] + proton + Nicotinamide adenine dinucleotide phosphate - reduced ⇌ (R)-3-Hydroxytetradecanoyl-[acyl-carrier protein] + Nicotinamide adenine dinucleotide phosphate | cytosol | 1.1.1.100 | SA53_RS20155 | -
3HAD140: 3-hydroxyacyl-[acyl-carrier-protein] dehydratase (n-C14:0) | (R)-3-Hydroxytetradecanoyl-[acyl-carrier protein] → Water + trans-Tetradec-2-enoyl-[acyl-carrier protein] | cytosol | 4.2.1.59 | - | -
EAR140x: enoyl-[acyl-carrier-protein] reductase (NADH) (n-C14:0) | proton + Nicotinamide adenine dinucleotide - reduced + trans-Tetradec-2-enoyl-[acyl-carrier protein] → Myristoyl-ACP (n-C14:0ACP) + Nicotinamide adenine dinucleotide | cytosol | 1.3.1.9 | SA53_RS17380 | -
3OAS160: 3-oxoacyl-[acyl-carrier-protein] synthase (n-C16:0) | proton + Malonyl-[acyl-carrier protein] + Myristoyl-ACP (n-C14:0ACP) → 3-Oxohexadecanoyl-[acyl-carrier protein] + acyl carrier protein + Carbon dioxide | cytosol | 2.3.1.41 | (SA53_RS20165 and SA53_RS20145) or SA53_RS07675 | -
3OAR160: 3-oxoacyl-[acyl-carrier-protein] reductase (n-C16:0) | 3-Oxohexadecanoyl-[acyl-carrier protein] + proton + Nicotinamide adenine dinucleotide phosphate - reduced ⇌ R-3-hydroxypalmitoyl-[acyl-carrier protein] + Nicotinamide adenine dinucleotide phosphate | cytosol | 1.1.1.100 | SA53_RS20155 | -
3HAD160: 3-hydroxyacyl-[acyl-carrier-protein] dehydratase (n-C16:0) | R-3-hydroxypalmitoyl-[acyl-carrier protein] → Water + trans-Hexadec-2-enoyl-[acyl-carrier protein] | cytosol | 4.2.1.59 | - | -
EAR160x: enoyl-[acyl-carrier-protein] reductase (NADH) (n-C16:0) | proton + Nicotinamide adenine dinucleotide - reduced + trans-Hexadec-2-enoyl-[acyl-carrier protein] → Nicotinamide adenine dinucleotide + Palmitoyl-ACP (n-C16:0ACP) | cytosol | 1.3.1.9 | SA53_RS17380 | -
3OAS180: 3-oxoacyl-[acyl-carrier-protein] synthase (n-C18:0) | proton + Malonyl-[acyl-carrier protein] + Palmitoyl-ACP (n-C16:0ACP) → 3-Oxooctadecanoyl-[acyl-carrier protein] + acyl carrier protein + Carbon dioxide | cytosol | 2.3.1.41 | SA53_RS20165 and SA53_RS20145 | -
3OAR180: 3-oxoacyl-[acyl-carrier-protein] reductase (n-C18:0) | 3-Oxooctadecanoyl-[acyl-carrier protein] + proton + Nicotinamide adenine dinucleotide phosphate - reduced ⇌ (R)-3-Hydroxyoctadecanoyl-[acyl-carrier protein] + Nicotinamide adenine dinucleotide phosphate | cytosol | 1.1.1.100 | SA53_RS20155 | -
3HAD180: 3-hydroxyacyl-[acyl-carrier-protein] dehydratase (n-C18:0) | (R)-3-Hydroxyoctadecanoyl-[acyl-carrier protein] → Water + trans-octadec-2-enoyl-[acyl-carrier protein] | cytosol | 4.2.1.59 | - | -
EAR180x: enoyl-[acyl-carrier-protein] reductase (NADH) (n-C18:0) | proton + Nicotinamide adenine dinucleotide - reduced + trans-octadec-2-enoyl-[acyl-carrier protein] → Nicotinamide adenine dinucleotide + Octadecanoyl-ACP (n-C18:0ACP) | cytosol | 1.3.1.9 | SA53_RS17380 | -
RE0578C: Palmitoyl Coenzyme A Hydrolase | docosanoylcoa + Water ⇌ Coenzyme A + Behenic acid + proton | cytosol | - | WP_000425488.1 or SA53_RS20640 | -
RE0579C: Palmitoyl Coenzyme A Hydrolase | Water + tetracosanoyl-CoA (n-C24:0CoA) ⇌ Coenzyme A + proton + lignocerate | cytosol | 3.1.2.2 | WP_000425488.1 or SA53_RS20640 | -
RE3237C: RE3237 | Water + nervonyl coenzyme A ⇌ Coenzyme A + proton + nervonate | cytosol | - | SA53_RS20640 or WP_000425488.1 | -
RE3238C: RE3238 | 11-cis-eicosenoyl-CoA + Water ⇌ Eicosenoic acid + Coenzyme A + proton | cytosol | - | WP_000425488.1 or SA53_RS20640 | -
RE3239C: RE3239 | cis-13-docosenoyl-CoA + Water ⇌ Coenzyme A + docosenoic acid (C22:1) + proton | cytosol | - | SA53_RS20640 or WP_000425488.1 | -